A KEGG organism pathway
Organism: Alteromonas sp. RW2A1 (Prokaryotes > Bacteria > other Gammaproteobacteria > Alteromonas)
Derived from the reference map by orthology, which does not show that the pathway is active here.

Reaction sequence 1
Step 1: Nitrate => Nitrite. Nitrite + Acceptor + H2O <=> Nitrate + Reduced acceptor (R00798, EC 1.7.99.-). Catalysed by assimilatory nitrate reductase catalytic subunit: BM528_02200.
Step 2: Nitrite => Ammonia. Ammonia + 3 NAD+ + 2 H2O <=> Nitrite + 3 NADH + 3 H+ (R00787, EC 1.7.1.15). Catalysed by nitrite reductase (NADH) large subunit: BM528_02210; nitrite reductase (NADH) small subunit: BM528_02205.

Name of this pathway: Nitrogen cycle - Alteromonas sp. RW2A1
KEGG pathway altr01310
Class: Pathway map
